EMBL GEMs Enterococcus gilvus ATCC BAA 350: genome-scale metabolic model of Enterococcus gilvus ATCC BAA 350
Built automatically with CarveMe from the RefSeq genome (Machado et al. 2018, PMID 30192979).

The model has 1327 reactions, 968 metabolites and 714 genes. Metabolites by compartment: cytosol 698, extracellular space 159, periplasm 111.
The model file names no subsystems; reactions are grouped by the subsystem or pathway that their identifiers have in BiGG, VMH, KEGG or MetaCyc, so a group may be only a fragment of its pathway.

Subsystems (reactions, genes):
- Exchange and demand reactions: 159, 0
- Cell Envelope Biosynthesis: 114, 36
- Transport: 99, 112
- Glycerophospholipid metabolism: 85, 13
- Alternate Carbon Metabolism: 85, 96
- Nucleotide Salvage Pathway: 76, 38
- Cofactor and Prosthetic Group Biosynthesis: 70, 57
- Transport, Inner Membrane: 69, 34
- Transport, extracellular: 37, 22
- Transport, Outer Membrane Porin: 35, 1
- Inorganic Ion Transport and Metabolism: 29, 11
- Arginine and proline metabolism: 24, 20
- Glycolysis / Gluconeogenesis: 22, 38
- Purine and Pyrimidine Biosynthesis: 20, 21
- Methionine Metabolism: 20, 14
- Tyrosine, Tryptophan, and Phenylalanine Metabolism: 19, 23
- Reactions with no subsystem: 16, 13
- Valine, leucine, and isoleucine metabolism: 14, 11
- Amino acids and related molecules: 14, 11
- Threonine and Lysine Metabolism: 13, 16
- Oxidative Phosphorylation: 13, 10
- Membrane Lipid Metabolism: 12, 5
- Cysteine Metabolism: 12, 10
- Carbohydrates and related molecules: 12, 9
- Pyruvate metabolism: 11, 17
- Pentose phosphate pathway: 11, 18
- Histidine metabolism: 10, 12
- Folate Metabolism: 9, 7
- Glycine and Serine Metabolism: 9, 13
- Membrane Metabolism: 9, 0
- Nucleotides and nucleic acids: 8, 6
- Transport, Outer Membrane: 7, 1
- Citric Acid Cycle: 7, 7
- Aromatic Compounds Degradation, B Ketoadipate pathway: 6, 3
- Alanine and Aspartate Metabolism: 6, 11
- Methylglyoxal Metabolism: 6, 9
- Starch and sucrose metabolism: 6, 6
- Sterol Biosynthesis: 6, 3
- Aromatic Compound degradation: 5, 2
- Glutamate metabolism: 5, 6
- NAD Metabolism: 5, 4
- 4 hydroxyphenylacetate catabolism: 4, 1
- Galactose metabolism: 4, 6
- Nucleotide Metabolism: 4, 4
- Butanoate metabolism: 4, 6
- Pyrimidine metabolism: 4, 3
- Vitamins and Cofactor Biosynthesis: 4, 3
- Lipopolysaccharide Biosynthesis / Recycling: 4, 0
- Tyrosine metabolism: 3, 1
- TCA cycle: 3, 3
- Amino Acid Metabolism: 3, 4
- Glycerolipid metabolism: 3, 5
- Nitrogen metabolism: 3, 6
- Membrane bioenergetics: 3, 5
- Fatty Acid Metabolism: 3, 0
- Fructose and mannose metabolism: 3, 5
- Central Metabolism: 3, 3
- Glyoxylate Metabolism: 3, 4
- Murein Biosynthesis: 3, 4
- Anaplerotic Reactions: 3, 5
- PHAs Metabolism: 2, 0
- Murein Recycling: 2, 0
- Purine metabolism: 2, 2
- Alanine, aspartate and glutamate metabolism: 2, 1
- Glycine, serine and threonine metabolism: 2, 0
- Polyprenyl Metabolism: 2, 1
- Phosphate and sulfur: 2, 1
- Energy Metabolism: 2, 2
- Glucan Metabolism: 2, 1
- Glyoxylate and dicarboxylate metabolism: 2, 2
- Mannitol Metabolism: 2, 1
- Sulfur metabolism: 2, 0
- Biomass and maintenance functions: 2, 3
- ATP-driven transport: 2, 5
- Pentose and glucuronate interconversions: 2, 1
- Glycine, serine, alanine, and threonine metabolism: 2, 2
- Xylan Metabolism: 2, 1
- 1 2 Propanediol Catabolism: 1, 0
- Benzoate degradation: 1, 1
- Carbohydrate Metabolism: 1, 1
- Vitamins & Cofactor Biosynthesis: 1, 1
- Alternate Carbon, Butanediol Metabolism: 1, 4
- Pyruvate Met: 1, 1
- Nucleotides: 1, 1
- Purine metabolism (De novo): 1, 2
- Stickland Reaction: 1, 1
- Redox Metabolism: 1, 1
- Phenylalanine, tyrosine and tryptophan biosynthesis: 1, 2
- Urea cycle/amino group metabolism: 1, 1
- ARG transport: 1, 1
- Other Amino Acid Metabolism: 1, 2
- Alternate Carbon and Nitrogen source, Amines and Polyamines Metabolism: 1, 1
- Fatty acid synthesis: 1, 0
- One carbon pool by folate: 1, 0
- Putative Transporters: 1, 1
- Glutathione metabolism: 1, 1
- Laminarine Metabolism: 1, 1
- Nicotinate and nicotinamide metabolism: 1, 1
- Photorespiration/Glyoxylate Degredation: 1, 1
- Folate biosynthesis: 1, 0
- Propanoate metabolism: 1, 0
- Pyridoxine Metabolism: 1, 0
- Raffinose Metabolism: 1, 3
- Alternate Carbon source: 1, 1
- Secondary transporters: 1, 1
- Oxidoreduction of electron transfer metabolites: 1, 1
- Lipopolysaccharide biosynthesis: 1, 1
- Nucleotide interconversion: 1, 0
- Thiamine metabolism: 1, 0
- Tryptophan metabolism: 1, 2
- Aminosugar metabolism: 1, 1

Biomass reaction Biomass reaction: 0.000215957 10-Formyltetrahydrofolate + 0.497466 L-Alanine + 0.000215957 S-Adenosyl-L-methionine + 0.286451 L-Arginine + 0.233442 L-Asparagine + 0.233442 L-Aspartate + 52.4155 ATP + 0.00504062 Calcium + 0.00504062 Chloride + 0.000557809 Coenzyme A + 9.68419e-05 Co2+ + 0.129292 CTP + 0.000686609 Cu2+ + 0.0886878 L-Cysteine + 0.0253397 DATP + 0.0261638 DCTP + 0.0261638 DGTP + 0.0253397 DTTP + 0.000215957 Flavin adenine dinucleotide oxidized + 0.00650293 Fe2+ + 0.00756142 Fe3+ + 0.254849 L-Glutamine + 0.254849 L-Glutamate + 0.59329 Glycine + 0.208303 GTP + 47.0666 H2O + 0.0917461 L-Histidine + 0.281354 L-Isoleucine + 0.189029 Potassium + 0.436303 L-Leucine + 0.332324 L-Lysine + 0.148832 L-Methionine + 0.00840103 Magnesium + 0.000215957 5,10-Methylenetetrahydrofolate + 0.000669178 Mn2+ + 9.68419e-05 Menaquinol 8 + 0.00177318 Nicotinamide adenine dinucleotide + 0.000432883 Nicotinamide adenine dinucleotide phosphate + 0.179414 L-Phenylalanine + 0.214074 L-Proline + 0.000215957 Pyridoxal 5'-phosphate + 0.000215957 Riboflavin + 0.208977 L-Serine + 0.004201 Sulfate + 0.000215957 5,6,7,8-Tetrahydrofolate + 0.000215957 Thiamine diphosphate + 0.245675 L-Threonine + 0.0550478 L-Tryptophan + 0.133541 L-Tyrosine + 0.0968419 Undecaprenyl-diphospho-N-acetylmuramoyl-(N-acetylglucosamine)-L-ala-D-glu-meso-2,6-diaminopimeloyl-D-ala-D-ala + 0.139553 UTP + 0.409798 L-Valine + 0.000330231 Zinc => 52.2462 ADP + 52.2462 H+ + 52.242 Phosphate + 0.749462 Diphosphate